Exchange/demand reaction in Salmonella enterica subsp enterica serovar Enteritidis str P125109
Subsystem of AGORA2 Salmonella enterica subsp enterica serovar Enteritidis str P125109, a genome-scale metabolic model of Salmonella enterica subsp enterica serovar Enteritidis str P125109, version 2.01. It holds 206 reactions and 104 genes.

1. Demand for ATP, Cytosolic (DM_atp_c_)
   ATP + H2O → ADP + H+ + phosphate  (cytosol)

2. DNA replication (dreplication)
   → DNA replication  (cytosol)
   Genes: SEN_RS02380 and SEN_RS15725 and unknown gene and SEN_RS12545 and SEN_RS18975 and SEN_RS19495 and SEN_RS09605 and unknown gene and (SEN_RS15875 or SEN_RS24455 or SEN_RS24530) and SEN_RS20955 and unknown gene and SEN_RS20225 and SEN_RS03145 and unknown gene and SEN_RS18970 and unknown gene and SEN_RS15690 and unknown genes and SEN_RS01195 and SEN_RS11725 and SEN_RS18960 and SEN_RS06830

3. Protein biosynthesis (pbiosynthesis)
   → Protein biosynthesis  (cytosol)
   Genes: unknown gene and SEN_RS16960 and SEN_RS16880 and SEN_RS15870 and SEN_RS13515 and SEN_RS05685 and SEN_RS16210 and SEN_RS13020 and SEN_RS17015 and SEN_RS16965 and SEN_RS16940 and SEN_RS08295 and SEN_RS08860 and SEN_RS16935 and SEN_RS11190 and SEN_RS01120 and SEN_RS04495 and SEN_RS16950 and SEN_RS18455 and SEN_RS16895 and SEN_RS01220 and SEN_RS04680 and SEN_RS05725 and SEN_RS16955 and SEN_RS08855 and (SEN_RS02310 or SEN_RS16905) and SEN_RS16920 and SEN_RS17045 and (SEN_RS22180 or SEN_RS17210) and SEN_RS16930 and SEN_RS16890 and SEN_RS02640 and SEN_RS16975 and SEN_RS18460 and SEN_RS17050 and SEN_RS16525 and SEN_RS21645 and SEN_RS16995 and SEN_RS03155 and SEN_RS18090 and SEN_RS17005 and SEN_RS20515 and SEN_RS16320 and SEN_RS15005 and SEN_RS00220 and SEN_RS17010 and SEN_RS16990 and SEN_RS09655 and unknown gene and SEN_RS08845 and SEN_RS08850 and SEN_RS16980 and SEN_RS20520 and SEN_RS13500 and SEN_RS17000 and SEN_RS16845 and SEN_RS20510 and SEN_RS16315 and SEN_RS16925 and unknown gene and SEN_RS21660 and SEN_RS16970 and (SEN_RS20230 or SEN_RS02305) and SEN_RS16900 and SEN_RS16985 and SEN_RS21980 and SEN_RS16945 and SEN_RS16530 and SEN_RS21655 and SEN_RS18095 and unknown gene and SEN_RS12480 and SEN_RS13905 and SEN_RS18980 and SEN_RS00235 and SEN_RS08870 and SEN_RS16915

4. RNA transcription (rtranscription)
   → RNA transcription  (cytosol)
   Genes: unknown gene and SEN_RS13315 and SEN_RS16230 and SEN_RS20525 and SEN_RS20530 and SEN_RS13505 and SEN_RS15840 and SEN_RS12270 and SEN_RS18985 and unknown gene and SEN_RS16885 and SEN_RS15880 and unknown gene

Boundary reactions, cytosol, leaves the system: 4-Hydroxy-benzyl alcohol; 5-deoxyribose; 5-Methylthio-D-ribose; S-Adenosyl-4-methylthio-2-oxobutanoate; Hydroquinone; Sodium; Biotin; 5-Deoxyadenosine; [ThiS protein].

Boundary reactions, cytosol, both ways: 4,5-dihydroxy-2,3-pentanedione; Produced biomass; 5,6-Dimethylbenzimidazole; Sulfur; Thiocarboxy-[ThiS protein].

Boundary reactions, extracellular space, both ways: (S)-propane-1,2-diol; 1,5-Diaminopentane; 2-Dehydro-3-deoxy-D-gluconate; 2-Demethylmenaquinone 8; (3,4-dihydroxyphenyl)acetate; L-dopa; 3-Hydroxyphenylacetate; 4-Aminobutanoate; 5-Aminosalicylic Acid (Mesalamine); 5-Fluorouracil; 7-Aminoclonazepam; Acetate; N-Acetyl-5-Aminosalicylic Acid; Acetaldehyde; N-acetyl-D-glucosamine; N-Acetylisoniazid; N-acetylneuraminate; Adenine; Adenosylcobalamin; 2-Oxoglutarate; D-alanine; L-alanine; L-alanyl-L-aspartate; L-alanyl-L-glutamine; L-alanyl-L-glutamate; L-alanylglycine; L-alanyl-L-histidine; L-alanyl-L-leucine; L-alanyl-L-threonine; Allantoin; 7-Amino Nitrozepam; L-arabinose; Arbutin; L-arginine; L-aspartate; (R)-3-hydroxybutyrate; benzoate; Benzamide; calcium(2+); Cob(I)alamin; Cob(II)alamin; Cadmium; L-cysteinylglycine; Chloramphenicol; Citrate; Chloride; Carbon dioxide; Co2+; L-Carnitine; cytosine; crotonobetaine; Cu2+; L-cysteine; Clonazepam; Gemcitabine; 2,2-Difluorodeoxyuridine; Dimethyl sulfide; Dimethyl sulfoxide; Dopamine; 2-deoxy-D-ribose; Ethanolamine; Ethanol; 5-Fluorocytosine; Fe2+; Fe3+; Ferrichrome; Formate; D-Fructose; L-Fucose 1-phosphate; L-fucose; Fumarate; D-Glucose 6-phosphate; D-Galactose; D-Galactarate; D-Galactonate; galactitol; D-Galacturonate; D-Glucosamine; gamma-butyrobetaine; glycolaldehyde; D-glucose; D-gluconate; D-glucarate(2-); D-glucuronate; L-glutamine; L-glutamate; Glycine; Glycyl-L-asparagine; Glycyl-L-aspartate; glycine betaine; Glycerol; Glycerol 3-phosphate; Gly-Cys; Glycyl-L-glutamine; Glycyl-L-glutamate; Glycylleucine; Glycyl-L-methionine; Glycylphenylalanine; Glycylproline; Glycyl-L-tyrosine; proton; Water; Hydrogen sulfide; Hexadecanoate (n-C16:0); Hg2+; L-histidine; Hypoxanthine; L-Idonate; L-isoleucine; Isoniazid; potassium; D-lactate; L-lactate; L-leucine; L-lysine; L-malate; Maltose; Maltohexaose; maltotriose; D-Mannose; D-Mannose 6-phosphate; mannotriose (beta-1,4); Melibiose; methanol; D-Methionine; L-methionine; L-methionyl-L-alanine; L-methionine-R-sulfoxide; L-Methionine Sulfoxide; magnesium; Mn2+; D-Mannitol; Menaquinone 8; Sodium; Nitrosochloramphenicol; Ammonium; nickel; NMN; Nitrite; Nitrate; Nitrazepam, Benzalin, Neozepam; O2; Oxaloacetate; octadecanoate (n-C18:0); Ornithine; oxalate(2-); Lead; p-Cresol; L-phenylalanine; Protoheme.

Boundary reactions, extracellular space, both ways: hydrogenphosphate; Pimelate; (R)-Pantothenate; Propionate; Diphosphate; Phenylpropanoate; L-proline; Putrescine; Pyruvate; D-ribose; Riboflavin; L-Rhamnose; Salicin; D-glucitol; selenate; selenite; D-serine; L-serine; Siroheme; sulfate; Spermidine; Succinate; Sucrose; Thiamin; L-threonine; trimethylamine; Trimethylamine N-oxide; Trehalose; L-tryptophan; thiosulfate(2-); tetradecanoate (n-C14:0); L-tyrosine; uracil; L-valine; Xanthine; xanthosine; aldehydo-D-xylose; Zinc.